One subsystem of AGORA2 Blautia nov ERR2230072, a genome-scale metabolic model of Blautia nov ERR2230072, version 2.01: 18 reactions and 3 genes.

1. Hydrolysis of L-alanyl-L-aspartate, EC 3.4.11.23
   L-alanyl-L-aspartate + H2O <=> L-alanine + L-aspartate  (cytosol)
   Genes: ERR2230072.contigs.RAST.CDS.1599 or ERR2230072.contigs.RAST.CDS.3276 or ERR2230072.contigs.RAST.CDS.1296

2. Hydrolysis of L-alanyl-L-glutamine, EC 3.4.11.23
   L-alanyl-L-glutamine + H2O <=> L-alanine + L-glutamine  (cytosol)
   Genes: ERR2230072.contigs.RAST.CDS.1599 or ERR2230072.contigs.RAST.CDS.3276 or ERR2230072.contigs.RAST.CDS.1296

3. Hydrolysis of L-alanyl-L-glutamate, EC 3.4.11.23
   L-alanyl-L-glutamate + H2O <=> L-alanine + L-glutamate  (cytosol)
   Genes: ERR2230072.contigs.RAST.CDS.1599 or ERR2230072.contigs.RAST.CDS.3276 or ERR2230072.contigs.RAST.CDS.1296

4. Hydrolysis of L-alanylglycine, EC 3.4.11.23
   L-alanylglycine + H2O <=> L-alanine + Glycine  (cytosol)
   Genes: ERR2230072.contigs.RAST.CDS.1599 or ERR2230072.contigs.RAST.CDS.3276 or ERR2230072.contigs.RAST.CDS.1296

5. Hydrolysis of L-alanyl-L-histidine, EC 3.4.11.23
   L-alanyl-L-histidine + H2O <=> L-alanine + L-histidine  (cytosol)
   Genes: ERR2230072.contigs.RAST.CDS.1599 or ERR2230072.contigs.RAST.CDS.3276 or ERR2230072.contigs.RAST.CDS.1296

6. Hydrolysis of L-alanyl-L-leucine, EC 3.4.11.23
   L-alanyl-L-leucine + H2O <=> L-alanine + L-leucine  (cytosol)
   Genes: ERR2230072.contigs.RAST.CDS.1599 or ERR2230072.contigs.RAST.CDS.3276 or ERR2230072.contigs.RAST.CDS.1296

7. Hydrolysis of L-alanyl-L-threonine, EC 3.4.11.23
   L-alanyl-L-threonine + H2O <=> L-alanine + L-threonine  (cytosol)
   Genes: ERR2230072.contigs.RAST.CDS.1599 or ERR2230072.contigs.RAST.CDS.3276 or ERR2230072.contigs.RAST.CDS.1296

8. Hydrolysis of L-methionyl-L-alanine, EC 3.4.11.23
   H2O + L-methionyl-L-alanine <=> L-alanine + L-methionine  (cytosol)
   Genes: ERR2230072.contigs.RAST.CDS.1599 or ERR2230072.contigs.RAST.CDS.3276 or ERR2230072.contigs.RAST.CDS.1296

9. Hydrolysis of Glycyl-L-methionine, EC 3.4.11.23
   Glycyl-L-methionine + H2O <=> Glycine + L-methionine  (cytosol)
   Genes: ERR2230072.contigs.RAST.CDS.1599 or ERR2230072.contigs.RAST.CDS.3276 or ERR2230072.contigs.RAST.CDS.1296

10. Hydrolysis of Glycyl-L-asparagine, EC 3.4.11.23
   Glycyl-L-asparagine + H2O <=> L-asparagine + Glycine  (cytosol)
   Genes: ERR2230072.contigs.RAST.CDS.1599 or ERR2230072.contigs.RAST.CDS.3276 or ERR2230072.contigs.RAST.CDS.1296

11. Hydrolysis of Glycyl-L-aspartate, EC 3.4.11.23
   Glycyl-L-aspartate + H2O <=> L-aspartate + Glycine  (cytosol)
   Genes: ERR2230072.contigs.RAST.CDS.1599 or ERR2230072.contigs.RAST.CDS.3276 or ERR2230072.contigs.RAST.CDS.1296

12. Hydrolysis of Glycyl-L-glutamine, EC 3.4.11.23
   Glycyl-L-glutamine + H2O <=> L-glutamine + Glycine  (cytosol)
   Genes: ERR2230072.contigs.RAST.CDS.1599 or ERR2230072.contigs.RAST.CDS.3276 or ERR2230072.contigs.RAST.CDS.1296

13. Hydrolysis of Glycyl-L-glutamate, EC 3.4.11.23
   Glycyl-L-glutamate + H2O <=> L-glutamate + Glycine  (cytosol)
   Genes: ERR2230072.contigs.RAST.CDS.1599 or ERR2230072.contigs.RAST.CDS.3276 or ERR2230072.contigs.RAST.CDS.1296

14. Hydrolysis of Glycylleucine, EC 3.4.11.2
   Glycylleucine + H2O <=> Glycine + L-leucine  (cytosol)
   Genes: ERR2230072.contigs.RAST.CDS.1599 or ERR2230072.contigs.RAST.CDS.3276 or ERR2230072.contigs.RAST.CDS.1296

15. Hydrolysis of Glycylphenylalanine, EC 3.4.11.2
   Glycylphenylalanine + H2O <=> Glycine + L-phenylalanine  (cytosol)
   Genes: ERR2230072.contigs.RAST.CDS.1599 or ERR2230072.contigs.RAST.CDS.3276 or ERR2230072.contigs.RAST.CDS.1296

16. Hydrolysis of Prolylglycine, EC 3.4.13.18
   Glycylproline + H2O <=> Glycine + L-proline  (cytosol)
   Genes: ERR2230072.contigs.RAST.CDS.1599 or ERR2230072.contigs.RAST.CDS.3276 or ERR2230072.contigs.RAST.CDS.1296

17. Hydrolysis of Glycyl-L-tyrosine, EC 3.4.11.23
   Glycyl-L-tyrosine + H2O <=> Glycine + L-tyrosine  (cytosol)
   Genes: ERR2230072.contigs.RAST.CDS.1599 or ERR2230072.contigs.RAST.CDS.3276 or ERR2230072.contigs.RAST.CDS.1296

18. Gly-Cys aminopeptidase
   Gly-Cys + H2O => L-cysteine + Glycine  (cytosol)
   Genes: ERR2230072.contigs.RAST.CDS.1599 or ERR2230072.contigs.RAST.CDS.3276 or ERR2230072.contigs.RAST.CDS.1296

Subsystem: Peptide metabolism